Cardiolipin Biosynthesis CL(i-13:0/18:2(9Z,11Z)/a-21:0/i-14:0) (SMP0055018, PW055926)

Organism: Homo sapiens
Category: Disease

Reactions:
1. NADH + Dihydroxyacetone phosphate + Hydrogen Ion => NAD + Glycerol 3-phosphate; catalyst: Glycerol-3-phosphate dehydrogenase [NAD(+)], cytoplasmic (GPD1)
2. Isotridecanoyl-CoA + Glycerol 3-phosphate => Coenzyme A + LPA(i-13:0/0:0); catalyst: Glycerol-3-phosphate acyltransferase 1, mitochondrial (GPAM)
3. LPA(i-13:0/0:0) + (9Z,11Z)-Octadecadienoyl-CoA => PA(i-13:0/18:2(9Z,11Z)) + Coenzyme A; catalyst: 1-acyl-sn-glycerol-3-phosphate acyltransferase epsilon (AGPAT5)
4. PA(i-13:0/18:2(9Z,11Z)) + Cytidine triphosphate => CDP-DG(i-13:0/18:2(9Z,11Z)) + Pyrophosphate; catalyst: Phosphatidate cytidylyltransferase 2 (CDS2); EC 2.7.7.41
5. CDP-DG(i-13:0/18:2(9Z,11Z)) + Glycerol 3-phosphate => Cytidine monophosphate + PGP(i-13:0/18:2(9Z,11Z)); catalyst: CDP-diacylglycerol--glycerol-3-phosphate 3-phosphatidyltransferase, mitochondrial (PGS1); EC 2.7.8.5
6. Water + PGP(i-13:0/18:2(9Z,11Z)) => PG(i-13:0/18:2(9Z,11Z)) + Phosphate; catalyst: Phosphatidylglycerophosphatase and protein-tyrosine phosphatase 1 (PTPMT1)
7. PG(i-13:0/18:2(9Z,11Z)) + CDP-DG(a-21:0/i-14:0) => Cytidine monophosphate + CL(i-13:0/18:2(9Z,11Z)/a-21:0/i-14:0); catalyst: Cardiolipin synthase (CRLS1)

Linked pathways:
Glycolysis via Dihydroxyacetone phosphate

Proteins:
Phosphatidate cytidylyltransferase 2 (CDS2, O95674); Cardiolipin synthase (CRLS1, Q9UJA2); CDP-diacylglycerol--glycerol-3-phosphate 3-phosphatidyltransferase, mitochondrial (PGS1, Q32NB8); Glycerol-3-phosphate acyltransferase 1, mitochondrial (GPAM, Q9HCL2); Glycerol-3-phosphate dehydrogenase [NAD(+)], cytoplasmic (GPD1, P21695); Phosphatidylglycerophosphatase and protein-tyrosine phosphatase 1 (PTPMT1, Q8WUK0); 1-acyl-sn-glycerol-3-phosphate acyltransferase epsilon (AGPAT5, Q9NUQ2)

Metabolites:
(9Z,11Z)-Octadecadienoyl-CoA; CDP-DG(a-21:0/i-14:0); CDP-DG(i-13:0/18:2(9Z,11Z)); CL(i-13:0/18:2(9Z,11Z)/a-21:0/i-14:0); Coenzyme A; Cytidine monophosphate; Cytidine triphosphate; Dihydroxyacetone phosphate; Glycerol 3-phosphate; Hydrogen Ion; Isotridecanoyl-CoA; LPA(i-13:0/0:0); NAD; NADH; PA(i-13:0/18:2(9Z,11Z)); PG(i-13:0/18:2(9Z,11Z)); PGP(i-13:0/18:2(9Z,11Z)); Phosphate; Pyrophosphate; Water

Summary:
Cardiolipin (CL) is an important component of the inner mitochondrial membrane where it constitutes about 20% of the total lipid composition. It is essential for the optimal function of numerous enzymes that are involved in mitochondrial energy metabolism. (Wikipedia) Cardiolipin biosynthesis occurs mainly in the mitochondria, but there also exists an alternative synthesis route for CDP-diacylglycerol that takes place in the endoplasmic reticulum. This second route may supplement this pathway. All membrane-localized enzymes are coloured dark green in the image. First, dihydroxyacetone phosphate (or glycerone phosphate) from glycolysis is used by the cytosolic enzyme glycerol-3-phosphate dehydrogenase [NAD(+)] to synthesize sn-glycerol 3-phosphate. Second, the mitochondrial outer membrane enzyme glycerol-3-phosphate acyltransferase esterifies an acyl-group to the sn-1 position of sn-glycerol 3-phosphate to form 1-acyl-sn-glycerol 3-phosphate (lysophosphatidic acid or LPA). Third, the enzyme 1-acyl-sn-glycerol-3-phosphate acyltransferase converts LPA into phosphatidic acid (PA or 1,2-diacyl-sn-glycerol 3-phosphate) by esterifying an acyl-group to the sn-2 position of the glycerol backbone. PA is then transferred to the inner mitochondrial membrane to continue cardiolipin synthesis. Fourth, magnesium-dependent phosphatidate cytidylyltransferase catalyzes the conversion of PA into CDP-diacylglycerol. Fifth, CDP-diacylglycerol--glycerol-3-phosphate 3-phosphatidyltransferase synthesizes phosphatidylglycerophosphate (PGP). Sixth, phosphatidylglycerophosphatase and protein-tyrosine phosphatase dephosphorylates PGP to form phosphatidylglycerol (PG). Last, cardiolipin synthase catalyzes the synthesis of cardiolipin by transferring a phosphatidyl group from a second CDP-diacylglycerol to PG. It requires a divalent metal cation cofactor. Newly synthesized cardiolipins undergo remodeling, a process carried out by the enzyme tafazzin. A mutated tafazzin gene disrupts this post-synthetic remodeling and causes Barth syndrome (BTHS), an X-linked human disease (PMID: 16973164). BTHS patients seem to lack acyl specificity and consequently, many potential cardiolipin species can exist (PMID: 16226238).

References:
PMID 16678169, PMID 21173190, PMID 22409430, PMID 18238778, PMID 16460752, PMID 24549054, PMID 7772607, PMID 14702039, PMID 17974005